bsubtilis (hollowjellyfish0405/GEM-Analysis-gapseq-AlphaGEM-Zebrafish): NAD phosphorylation and transhydrogenation
Organism: an organism or community that the file does not name
6 reactions and 2 genes.

1. ATP:NAD+ 2'-phosphotransferase, EC 2.7.1.23
   ATP + NAD → H+ + ADP + NADP  (cytosol)
   Genes: sp_O31612_O31612 or sp_O34934_O34934

2. NAD kinase (GTP), EC 2.7.1.23
   NAD + GTP → H+ + NADP + GDP  (cytosol)
   Genes: sp_O31612_O31612 or sp_O34934_O34934

3. NAD kinase (dATP), EC 2.7.1.23
   NAD + dATP → H+ + NADP + dADP  (cytosol)
   Genes: sp_O31612_O31612 or sp_O34934_O34934

4. NAD kinase (dGTP), EC 2.7.1.23
   NAD + dGTP → H+ + NADP + dGDP  (cytosol)
   Genes: sp_O31612_O31612 or sp_O34934_O34934

5. NAD kinase (dCTP), EC 2.7.1.23
   NAD + dCTP → H+ + NADP + dCDP  (cytosol)
   Genes: sp_O31612_O31612 or sp_O34934_O34934

6. NAD kinase (dTTP), EC 2.7.1.23
   NAD + TTP → H+ + NADP + dTDP  (cytosol)
   Genes: sp_O31612_O31612 or sp_O34934_O34934

Genes: sp_O31612_O31612, sp_O34934_O34934